Geraniol degradation in Lactiplantibacillus plantarum
Subsystem of Lactobacillus plantarum strain Lp1612 (Tjmoutinho/Lactobacillus), a genome-scale metabolic model of Lactiplantibacillus plantarum. It holds 3 reactions and 1 gene.
The model file names no subsystems; reactions are grouped by the subsystem or pathway that their identifiers have in BiGG, VMH, KEGG or MetaCyc, so a group may be only a fragment of its pathway.

1. rxn07875 (rxn07875_c), EC 1.2.1.-, 1.2.1.86
   H2O + NAD + Geranial ⇌ NADH + 2 H+ + Geranic acid  (cytosol)
   Genes: 1590_._181_._peg_._2172

2. rxn07876 (rxn07876_c), EC 1.2.1.-
   H2O + NAD + (R)-(+)-Citronellal ⇌ NADH + 2 H+ + Citronellate  (cytosol)
   Genes: 1590_._181_._peg_._2172

3. rxn07885 (rxn07885_c), EC 1.2.1.-
   H2O + NAD + (S)-(-)-Citronellal ⇌ NADH + 2 H+ + Citronellate  (cytosol)
   Genes: 1590_._181_._peg_._2172